Glycerophospholipid metabolism in Pseudomonas fluorescens PfO-1 (part 2 of 2)
Subsystem of AGORA 1.03 Pseudomonas fluorescens PfO-1, a genome-scale metabolic model of Pseudomonas fluorescens PfO-1. It holds 182 reactions and 27 genes.

reaction | equation | compartment | EC | gene rule | PMID
anteisoheptadecanoyl-CDPdiacylglycerol-serine O-phosphatidyltransferase | CDP-1,2-dianteisoheptadecanoylglycerol (14-methyl-hexadecanoyl, anteiso-C17) + L-serine -> CMP + H+ + Phosphatidylserine (14-methyl-hexadecanoyl, anteiso-C17) | cytosol | - | g.353.peg.4143 or g.353.peg.1806 | -
anteisoheptadecanoyl-phosphatidylserine decarboxylase | H+ + Phosphatidylserine (14-methyl-hexadecanoyl, anteiso-C17) -> CO2 + Phosphatidylethanolamine (14-methyl-hexadecanoyl, anteiso-C17) | cytosol | - | g.353.peg.1280 | -
isotetradecanoyl-glycerol-3-phosphate O-acyltransferase | Glycerol 3-phosphate + H+ + fa1coa,Iso-C14:0 CoA Isotetradecanoyl-CoA -> 1-isotetradecanoyl-sn-glycerol 3-phosphate (12-methyl-tridecanoyl, iso-C14) + CoA | cytosol | - | g.353.peg.955 or (g.353.peg.3945 and g.353.peg.3426) | -
isotetradecanoyl-1-acylglycerol-3-phosphate O-acyltransferase | 1-isotetradecanoyl-sn-glycerol 3-phosphate (12-methyl-tridecanoyl, iso-C14) + fa1coa,Iso-C14:0 CoA Isotetradecanoyl-CoA -> CoA + H+ + 1,2-diisotetradecanoyl-sn-glycerol 3-phosphate (12-methyl-tridecanoyl, iso-C14) | cytosol | - | g.353.peg.663 or g.353.peg.818 or g.353.peg.5138 | -
isotetradecanoyl-phosphatidate cytidylyltransferase | CTP + H+ + 1,2-diisotetradecanoyl-sn-glycerol 3-phosphate (12-methyl-tridecanoyl, iso-C14) -> CDP-1,2-diisotetradecanoylglycerol (12-methyl-tridecanoyl, iso-C14) + Diphosphate | cytosol | - | g.353.peg.693 | -
isotetradecanoyl-CDPdiacylglycerolsn-glycerol-3-phosphate 3-phosphatidyltransferase | CDP-1,2-diisotetradecanoylglycerol (12-methyl-tridecanoyl, iso-C14) + Glycerol 3-phosphate -> CMP + H+ + Phosphatidylglycerophosphate (12-methyltridecanoyl, iso-C14) | cytosol | - | g.353.peg.2305 | -
isotetradecanoyl-Phosphatidylglycerophosphate phosphohydrolase | H2O + Phosphatidylglycerophosphate (12-methyltridecanoyl, iso-C14) -> Phosphatidylglycerol (12-methyltridecanoyl, iso-C14) + phosphate | cytosol | - | g.353.peg.4369 | -
isotetradecanoyl-CDPdiacylglycerol-serine O-phosphatidyltransferase | CDP-1,2-diisotetradecanoylglycerol (12-methyl-tridecanoyl, iso-C14) + L-serine -> CMP + H+ + Phosphatidylserine (12-methyl-tridecanoyl, iso-C14) | cytosol | - | g.353.peg.4143 or g.353.peg.1806 | -
isotetradecanoyl-phosphatidylserine decarboxylase | H+ + Phosphatidylserine (12-methyl-tridecanoyl, iso-C14) -> CO2 + Phosphatidylethanolamine (12-methyl-tridecanoyl, iso-C14) | cytosol | - | g.353.peg.1280 | -
isopentadecanoyl-glycerol-3-phosphate O-acyltransferase | Glycerol 3-phosphate + H+ + fa3coa,Iso-C15:0 CoA Isopentadecanoyl-CoA -> 1-isopentadecanoyl-sn-glycerol 3-phosphate (13-methyl-tetradecanoyl, iso-C15) + CoA | cytosol | - | g.353.peg.955 or (g.353.peg.3945 and g.353.peg.3426) | -
isopentadecanoyl-1-acylglycerol-3-phosphate O-acyltransferase | 1-isopentadecanoyl-sn-glycerol 3-phosphate (13-methyl-tetradecanoyl, iso-C15) + fa3coa,Iso-C15:0 CoA Isopentadecanoyl-CoA -> CoA + H+ + 1,2-diisopentadecanoyl-sn-glycerol 3-phosphate (13-methyl-tetradecanoyl, iso-C15) | cytosol | - | g.353.peg.663 or g.353.peg.818 or g.353.peg.5138 | -
isopentadecanoyl-phosphatidate cytidylyltransferase | CTP + H+ + 1,2-diisopentadecanoyl-sn-glycerol 3-phosphate (13-methyl-tetradecanoyl, iso-C15) -> CDP-1,2-diisopentadecanoylglycerol (13-methyl-tetradecanoyl, iso-C15) + Diphosphate | cytosol | - | g.353.peg.693 | -
isopentadecanoyl-CDPdiacylglycerolsn-glycerol-3-phosphate 3-phosphatidyltransferase | CDP-1,2-diisopentadecanoylglycerol (13-methyl-tetradecanoyl, iso-C15) + Glycerol 3-phosphate -> CMP + H+ + Phosphatidylglycerophosphate (13-methyltetradecanoyl, iso-C15) | cytosol | - | g.353.peg.2305 | -
isopentadecanoyl-Phosphatidylglycerophosphate phosphohydrolase | H2O + Phosphatidylglycerophosphate (13-methyltetradecanoyl, iso-C15) -> Phosphatidylglycerol (13-methyltetradecanoyl, iso-C15) + phosphate | cytosol | - | g.353.peg.4369 | -
isopentadecanoyl-CDPdiacylglycerol-serine O-phosphatidyltransferase | CDP-1,2-diisopentadecanoylglycerol (13-methyl-tetradecanoyl, iso-C15) + L-serine -> CMP + H+ + Phosphatidylserine (13-methyl-tetradecanoyl, iso-C15) | cytosol | - | g.353.peg.1806 or g.353.peg.4143 | -
isopentadecanoyl-phosphatidylserine decarboxylase | H+ + Phosphatidylserine (13-methyl-tetradecanoyl, iso-C15) -> CO2 + Phosphatidylethanolamine (13-methyl-tetradecanoyl, iso-C15) | cytosol | - | g.353.peg.1280 | -
isohexadecanoyl-glycerol-3-phosphate O-acyltransferase | Glycerol 3-phosphate + H+ + fa6coa,Iso-C16:0 CoA Isohexadecanoyl-CoA -> 1-isohexadecanoyl-sn-glycerol 3-phosphate (14-methyl-pentadecanoyl, iso-C16) + CoA | cytosol | - | g.353.peg.955 or (g.353.peg.3945 and g.353.peg.3426) | -
isohexadecanoyl-1-acylglycerol-3-phosphate O-acyltransferase | 1-isohexadecanoyl-sn-glycerol 3-phosphate (14-methyl-pentadecanoyl, iso-C16) + fa6coa,Iso-C16:0 CoA Isohexadecanoyl-CoA -> CoA + H+ + 1,2-diisohexadecanoyl-sn-glycerol 3-phosphate (14-methyl-pentadecanoyl, iso-C16) | cytosol | - | g.353.peg.5138 or g.353.peg.663 or g.353.peg.818 | -
isohexadecanoyl-phosphatidate cytidylyltransferase | CTP + H+ + 1,2-diisohexadecanoyl-sn-glycerol 3-phosphate (14-methyl-pentadecanoyl, iso-C16) -> CDP-1,2-diisohexadecanoylglycerol (14-methyl-pentadecanoyl, iso-C16) + Diphosphate | cytosol | - | g.353.peg.693 | -
isohexadecanoyl-CDPdiacylglycerolsn-glycerol-3-phosphate 3-phosphatidyltransferase | CDP-1,2-diisohexadecanoylglycerol (14-methyl-pentadecanoyl, iso-C16) + Glycerol 3-phosphate -> CMP + H+ + Phosphatidylglycerophosphate (14-methylpentadecanoyl, iso-C16) | cytosol | - | g.353.peg.2305 | -
isohexadecanoyl-Phosphatidylglycerophosphate phosphohydrolase | H2O + Phosphatidylglycerophosphate (14-methylpentadecanoyl, iso-C16) -> Phosphatidylglycerol (14-methylpentadecanoyl, iso-C16) + phosphate | cytosol | - | g.353.peg.4369 | -
isohexadecanoyl-CDPdiacylglycerol-serine O-phosphatidyltransferase | CDP-1,2-diisohexadecanoylglycerol (14-methyl-pentadecanoyl, iso-C16) + L-serine -> CMP + H+ + Phosphatidylserine (14-methyl-pentadecanoyl, iso-C16) | cytosol | - | g.353.peg.4143 or g.353.peg.1806 | -
isohexadecanoyl-phosphatidylserine decarboxylase | H+ + Phosphatidylserine (14-methyl-pentadecanoyl, iso-C16) -> CO2 + Phosphatidylethanolamine (14-methyl-pentadecanoyl, iso-C16) | cytosol | - | g.353.peg.1280 | -
isoheptadecanoyl-glycerol-3-phosphate O-acyltransferase | Glycerol 3-phosphate + fa11coa, Iso-C17:0 CoA Isoheptadecanoyl-CoA -> 1-isoheptadecanoyl-sn-glycerol 3-phosphate (15-methyl-hexadecanoyl, iso-C17) + CoA | cytosol | - | g.353.peg.955 or (g.353.peg.3426 and g.353.peg.3945) | -
isoheptadecanoyl-1-acylglycerol-3-phosphate O-acyltransferase | 1-isoheptadecanoyl-sn-glycerol 3-phosphate (15-methyl-hexadecanoyl, iso-C17) + fa11coa, Iso-C17:0 CoA Isoheptadecanoyl-CoA -> CoA + 1,2-diisoheptadecanoyl-sn-glycerol 3-phosphate (15-methyl-hexadecanoyl, iso-C17) | cytosol | - | g.353.peg.5138 or g.353.peg.818 or g.353.peg.663 | -
isoheptadecanoyl-phosphatidate cytidylyltransferase | CTP + H+ + 1,2-diisoheptadecanoyl-sn-glycerol 3-phosphate (15-methyl-hexadecanoyl, iso-C17) -> CDP-1,2-diisoheptadecanoylglycerol (15-methyl-hexadecanoyl, iso-C17) + Diphosphate | cytosol | - | g.353.peg.693 | -
isoheptadecanoyl-CDPdiacylglycerolsn-glycerol-3-phosphate 3-phosphatidyltransferase | CDP-1,2-diisoheptadecanoylglycerol (15-methyl-hexadecanoyl, iso-C17) + Glycerol 3-phosphate -> CMP + H+ + Phosphatidylglycerophosphate (15-methyl-hexadecanoyl, iso-C17) | cytosol | - | g.353.peg.2305 | -
isoheptadecanoyl-Phosphatidylglycerophosphate phosphohydrolase | H2O + Phosphatidylglycerophosphate (15-methyl-hexadecanoyl, iso-C17) -> Phosphatidylglycerol (15-methyl-hexadecanoyl, iso-C17) + phosphate | cytosol | - | g.353.peg.4369 | -
isoheptadecanoyl-CDPdiacylglycerol-serine O-phosphatidyltransferase | CDP-1,2-diisoheptadecanoylglycerol (15-methyl-hexadecanoyl, iso-C17) + L-serine -> CMP + H+ + Phosphatidylserine (15-methyl-hexadecanoyl, iso-C17) | cytosol | - | g.353.peg.1806 or g.353.peg.4143 | -
isoheptadecanoyl-phosphatidylserine decarboxylase | H+ + Phosphatidylserine (15-methyl-hexadecanoyl, iso-C17) -> CO2 + Phosphatidylethanolamine (15-methyl-hexadecanoyl, iso-C17) | cytosol | - | g.353.peg.1280 | -
Glycerol-3-Phosphate Dehydrogenase (NAD) | Glycerol 3-phosphate + NAD+ <-> Dihydroxyacetone phosphate + H+ + NADH | cytosol | 1.1.1.8, 1.1.1.94 | g.353.peg.3179 or g.353.peg.3179 | -
glycerol-3-phosphate dehydrogenase (NADP) | Glycerol 3-phosphate + NADP+ <-> Dihydroxyacetone phosphate + H+ + NADPH | cytosol | 1.1.1.94 | g.353.peg.3179 or g.353.peg.3179 | -
glycerol-3-phosphate dehydrogenase (ubiquinone-8) | Glycerol 3-phosphate + Ubiquinone-8 -> Dihydroxyacetone phosphate + Ubiquinol-8 | cytosol | - | g.353.peg.5471 | -
glycerol-3-phosphate dehydrogenase (menaquinone-8) | Glycerol 3-phosphate + Menaquinone 8 -> Dihydroxyacetone phosphate + Menaquinol 8 | cytosol | - | g.353.peg.5471 | -
glycerol-3-phosphate dehydrogenase (demethylmenaquinone-8) | 2-Demethylmenaquinone 8 + Glycerol 3-phosphate -> 2-Demethylmenaquinol 8 + Dihydroxyacetone phosphate | cytosol | 1.1.99.5 | g.353.peg.5471 | -
glycerol 3 phosphate dehydrogenase FAD irreversible | FAD + Glycerol 3-phosphate -> Dihydroxyacetone phosphate + FADH2 | cytosol | - | g.353.peg.5471 | -
Phosphatidylserine syntase (n-C14:0) | CDP-1,2-ditetradecanoylglycerol + L-serine -> CMP + H+ + phosphatidylserine (ditetradecanoyl, n-C14:0) | cytosol | - | g.353.peg.4143 or g.353.peg.1806 | -
Phosphatidylserine decarboxylase (n-C14:0) | H+ + phosphatidylserine (ditetradecanoyl, n-C14:0) -> CO2 + phosphatidylethanolamine (ditetradecanoyl, n-C14:0) | cytosol | - | g.353.peg.1280 | -
diacylglycerol kinase (n-C12:0) | 1,2-Diacyl-sn-glycerol (didodecanoyl, n-C12:0) + ATP -> ADP + H+ + 1,2-didodecanoyl-sn-glycerol 3-phosphate | cytosol | - | g.353.peg.516 | -
diacylglycerol kinase (n-C14:0) | 1,2-Diacyl-sn-glycerol (ditetradecanoyl, n-C14:0) + ATP -> ADP + H+ + 1,2-ditetradecanoyl-sn-glycerol 3-phosphate | cytosol | - | g.353.peg.516 | -
diacylglycerol kinase (n-C14:1) | 1,2-Diacyl-sn-glycerol (ditetradec-7-enoyl, n-C14:1) + ATP -> ADP + H+ + 1,2-ditetradec-7-enoyl-sn-glycerol 3-phosphate | cytosol | - | g.353.peg.516 | -
diacylglycerol kinase (n-C16:0) | 1,2-Diacyl-sn-glycerol (dihexadecanoyl, n-C16:0) + ATP -> ADP + H+ + 1,2-dihexadecanoyl-sn-glycerol 3-phosphate | cytosol | 2.7.1.107 | g.353.peg.516 | -
diacylglycerol kinase (n-C16:1) | 1,2-Diacyl-sn-glycerol (dihexadec-9-enoyl, n-C16:1) + ATP -> ADP + H+ + 1,2-dihexadec-9-enoyl-sn-glycerol 3-phosphate | cytosol | - | g.353.peg.516 | -
diacylglycerol kinase (n-C18:0) | 1,2-Diacyl-sn-glycerol (dioctadecanoyl, n-C18:0) + ATP -> ADP + H+ + 1,2-dioctadecanoyl-sn-glycerol 3-phosphate | cytosol | - | g.353.peg.516 | -
diacylglycerol kinase (n-C18:1) | 1,2-Diacyl-sn-glycerol (dioctadec-11-enoyl, n-C18:1) + ATP -> ADP + H+ + 1,2-dioctadec-11-enoyl-sn-glycerol 3-phosphate | cytosol | - | g.353.peg.516 | -
Glycerophosphodiester Phosphodiesterase (Glycerophosphocholine) | sn-Glycero-3-phosphocholine + H2O -> Choline + Glycerol 3-phosphate + H+ | cytosol | 3.1.4.2, 3.1.4.46 | g.353.peg.2463 or g.353.peg.4160 | -
anteisoheptadecanoyl-Diacylglycerol kinase | 1,2-Dianteisoheptadecanoyl-sn-glycerol + ATP -> ADP + H+ + 1,2-dianteisoheptadecanoyl-sn-glycerol 3-phosphate (14-methyl-hexadecanoyl, anteiso-C17) | cytosol | - | g.353.peg.516 | -
anteisopentadecanoyl-Diacylglycerol kinase | 1,2-Dianteisopentadecanoyl-sn-glycerol + ATP -> ADP + H+ + 1,2-dianteisopentadecanoyl-sn-glycerol 3-phosphate (12-methyl-tetradecanoyl, anteiso-C15) | cytosol | - | g.353.peg.516 | -
isoheptadecanoyl-Diacylglycerol kinase | 1,2-Diisoheptadecanoyl-sn-glycerol + ATP -> ADP + H+ + 1,2-diisoheptadecanoyl-sn-glycerol 3-phosphate (15-methyl-hexadecanoyl, iso-C17) | cytosol | - | g.353.peg.516 | -
isohexadecanoyl-Diacylglycerol kinase | 1,2-Diisohexadecanoyl-sn-glycerol + ATP -> ADP + H+ + 1,2-diisohexadecanoyl-sn-glycerol 3-phosphate (14-methyl-pentadecanoyl, iso-C16) | cytosol | - | g.353.peg.516 | -
isopentadecanoyl-Diacylglycerol kinase | 1,2-Diisopentadecanoyl-sn-glycerol + ATP -> ADP + H+ + 1,2-diisopentadecanoyl-sn-glycerol 3-phosphate (13-methyl-tetradecanoyl, iso-C15) | cytosol | - | g.353.peg.516 | -
isotetradecanoyl-Diacylglycerol kinase | 1,2-Diisotetradecanoyl-sn-glycerol + ATP -> ADP + H+ + 1,2-diisotetradecanoyl-sn-glycerol 3-phosphate (12-methyl-tridecanoyl, iso-C14) | cytosol | - | g.353.peg.516 | -
Lysophospholipase L1 (2-acylglycerophosphoethanolamine, n-C12:0) | 1-Acyl-sn-glycero-3-phosphoethanolamine (n-C12:0) + H2O -> laurate + sn-Glycero-3-phosphoethanolamine + H+ | cytosol | - | g.353.peg.4037 or g.353.peg.4548 | -
Glycerophosphodiester phosphodiesterase (Glycerophosphoethanolamine) | sn-Glycero-3-phosphoethanolamine + H2O -> Ethanolamine + Glycerol 3-phosphate + H+ | cytosol | 3.1.4.2, 3.1.4.46 | g.353.peg.4160 or g.353.peg.2463 | -
Lysophospholipase L1 (2-acylglycerophosphoethanolamine, n-C14:0) | 1-Acyl-sn-glycero-3-phosphoethanolamine (n-C14:0) + H2O -> sn-Glycero-3-phosphoethanolamine + H+ + tetradecanoate (n-C14:0) | cytosol | - | g.353.peg.4037 or g.353.peg.4548 | -
Lysophospholipase L1 (2-acylglycerophosphoethanolamine, n-C14:1) | 1-Acyl-sn-glycero-3-phosphoethanolamine (n-C14:1) + H2O -> sn-Glycero-3-phosphoethanolamine + H+ + tetradecenoate (n-C14:1) | cytosol | - | g.353.peg.4548 or g.353.peg.4037 | -
Lysophospholipase L1 (2-acylglycerophosphoethanolamine, n-C16:0) | 1-Acyl-sn-glycero-3-phosphoethanolamine (n-C16:0) + H2O -> sn-Glycero-3-phosphoethanolamine + H+ + Hexadecanoate (n-C16:0) | cytosol | - | g.353.peg.4037 or g.353.peg.4548 | -
Lysophospholipase L1 (2-acylglycerophosphoethanolamine, n-C16:1) | 1-Acyl-sn-glycero-3-phosphoethanolamine (n-C16:1) + H2O -> sn-Glycero-3-phosphoethanolamine + H+ + Hexadecenoate (n-C16:1) | cytosol | - | g.353.peg.4037 or g.353.peg.4548 | -
Lysophospholipase L1 (2-acylglycerophosphoethanolamine, n-C18:0) | 1-Acyl-sn-glycero-3-phosphoethanolamine (n-C18:0) + H2O -> sn-Glycero-3-phosphoethanolamine + H+ + octadecanoate (n-C18:0) | cytosol | - | g.353.peg.4037 or g.353.peg.4548 | -
Lysophospholipase L1 (2-acylglycerophosphoethanolamine, n-C18:1) | 1-Acyl-sn-glycero-3-phosphoethanolamine (n-C18:1) + H2O -> sn-Glycero-3-phosphoethanolamine + H+ + octadecenoate (n-C18:1) | cytosol | - | g.353.peg.4548 or g.353.peg.4037 | -
Lysophospholipase L1 (2-acylglycerophosphoglycerol, n-C12:0) | 1-Acyl-sn-glycero-3-phosphoglycerol (n-C12:0) + H2O -> laurate + Glycerophosphoglycerol + H+ | cytosol | - | g.353.peg.4548 or g.353.peg.4037 | -
Glycerophosphodiester phosphodiesterase (Glycerophosphoglycerol) | Glycerophosphoglycerol + H2O -> Glycerol 3-phosphate + Glycerol + H+ | cytosol | 3.1.4.46 | g.353.peg.2463 or g.353.peg.4160 | -
Lysophospholipase L1 (2-acylglycerophosphoglycerol, n-C14:0) | 1-Acyl-sn-glycero-3-phosphoglycerol (n-C14:0) + H2O -> Glycerophosphoglycerol + H+ + tetradecanoate (n-C14:0) | cytosol | - | g.353.peg.4548 or g.353.peg.4037 | -
Lysophospholipase L1 (2-acylglycerophosphoglycerol, n-C14:1) | 1-Acyl-sn-glycero-3-phosphoglycerol (n-C14:1) + H2O -> Glycerophosphoglycerol + H+ + tetradecenoate (n-C14:1) | cytosol | - | g.353.peg.4037 or g.353.peg.4548 | -
Lysophospholipase L1 (2-acylglycerophosphoglycerol, n-C16:0) | 1-Acyl-sn-glycero-3-phosphoglycerol (n-C16:0) + H2O -> Glycerophosphoglycerol + H+ + Hexadecanoate (n-C16:0) | cytosol | - | g.353.peg.4548 or g.353.peg.4037 | -
Lysophospholipase L1 (2-acylglycerophosphoglycerol, n-C16:1) | 1-Acyl-sn-glycero-3-phosphoglycerol (n-C16:1) + H2O -> Glycerophosphoglycerol + H+ + Hexadecenoate (n-C16:1) | cytosol | - | g.353.peg.4037 or g.353.peg.4548 | -
Lysophospholipase L1 (2-acylglycerophosphoglycerol, n-C18:0) | 1-Acyl-sn-glycero-3-phosphoglycerol (n-C18:0) + H2O -> Glycerophosphoglycerol + H+ + octadecanoate (n-C18:0) | cytosol | - | g.353.peg.4548 or g.353.peg.4037 | -
Lysophospholipase L1 (2-acylglycerophosphoglycerol, n-C18:1) | 1-Acyl-sn-glycero-3-phosphoglycerol (n-C18:1) + H2O -> Glycerophosphoglycerol + H+ + octadecenoate (n-C18:1) | cytosol | - | g.353.peg.4037 or g.353.peg.4548 | -
Lysophospholipase L2 (2-acylglycerophosphotidate, n-C12:0) | 2-dodecanoyl-sn-glycerol 3-phosphate + H2O -> laurate + Glycerol 3-phosphate + 2 H+ | cytosol | 3.1.1.5 | g.353.peg.4548 or g.353.peg.4037 | -
Lysophospholipase L2 (2-acylglycerophosphotidate, n-C14:0) | 2-tetradecanoyl-sn-glycerol 3-phosphate + H2O -> Glycerol 3-phosphate + 2 H+ + tetradecanoate (n-C14:0) | cytosol | 3.1.1.5 | g.353.peg.4037 or g.353.peg.4548 | -
Lysophospholipase L2 (2-acylglycerophosphotidate, n-C14:1) | 2-tetradec-7-enoyl-sn-glycerol 3-phosphate + H2O -> Glycerol 3-phosphate + 2 H+ + tetradecenoate (n-C14:1) | cytosol | 3.1.1.5 | g.353.peg.4037 or g.353.peg.4548 | -
Lysophospholipase L2 (2-acylglycerophosphotidate, n-C16:0) | 2-hexadecanoyl-sn-glycerol 3-phosphate + H2O -> Glycerol 3-phosphate + 2 H+ + Hexadecanoate (n-C16:0) | cytosol | 3.1.1.5 | g.353.peg.4548 or g.353.peg.4037 | -
Lysophospholipase L2 (2-acylglycerophosphotidate, n-C16:1) | 2-hexadec-9-enoyl-sn-glycerol 3-phosphate + H2O -> Glycerol 3-phosphate + 2 H+ + Hexadecenoate (n-C16:1) | cytosol | - | g.353.peg.4037 or g.353.peg.4548 | -
Lysophospholipase L2 (2-acylglycerophosphotidate, n-C18:0) | 2-octadecanoyl-sn-glycerol 3-phosphate + H2O -> Glycerol 3-phosphate + 2 H+ + octadecanoate (n-C18:0) | cytosol | 3.1.1.5 | g.353.peg.4548 or g.353.peg.4037 | -
Lysophospholipase L2 (2-acylglycerophosphotidate, n-C18:1) | 2-octadec-11-enoyl-sn-glycerol 3-phosphate + H2O -> Glycerol 3-phosphate + 2 H+ + octadecenoate (n-C18:1) | cytosol | - | g.353.peg.4037 or g.353.peg.4548 | -
Lysophospholipase L2 (2-acylglycerophosphoethanolamine, n-C12:0) | 2-Acyl-sn-glycero-3-phosphoethanolamine (n-C12:0) + H2O -> laurate + sn-Glycero-3-phosphoethanolamine + H+ | cytosol | - | g.353.peg.4037 or g.353.peg.4548 | -
Lysophospholipase L2 (2-acylglycerophosphoethanolamine, n-C14:0) | 2-Acyl-sn-glycero-3-phosphoethanolamine (n-C14:0) + H2O -> sn-Glycero-3-phosphoethanolamine + H+ + tetradecanoate (n-C14:0) | cytosol | - | g.353.peg.4037 or g.353.peg.4548 | -
Lysophospholipase L2 (2-acylglycerophosphoethanolamine, n-C14:1) | 2-Acyl-sn-glycero-3-phosphoethanolamine (n-C14:1) + H2O -> sn-Glycero-3-phosphoethanolamine + H+ + tetradecenoate (n-C14:1) | cytosol | - | g.353.peg.4037 or g.353.peg.4548 | -
Lysophospholipase L2 (2-acylglycerophosphoethanolamine, n-C16:0) | 2-Acyl-sn-glycero-3-phosphoethanolamine (n-C16:0) + H2O -> sn-Glycero-3-phosphoethanolamine + H+ + Hexadecanoate (n-C16:0) | cytosol | 3.1.1.5 | g.353.peg.4548 or g.353.peg.4037 | -
Lysophospholipase L2 (2-acylglycerophosphoethanolamine, n-C16:1) | 2-Acyl-sn-glycero-3-phosphoethanolamine (n-C16:1) + H2O -> sn-Glycero-3-phosphoethanolamine + H+ + Hexadecenoate (n-C16:1) | cytosol | - | g.353.peg.4548 or g.353.peg.4037 | -
Lysophospholipase L2 (2-acylglycerophosphoethanolamine, n-C18:0) | 2-Acyl-sn-glycero-3-phosphoethanolamine (n-C18:0) + H2O -> sn-Glycero-3-phosphoethanolamine + H+ + octadecanoate (n-C18:0) | cytosol | 3.1.1.5 | g.353.peg.4037 or g.353.peg.4548 | -
Lysophospholipase L2 (2-acylglycerophosphoethanolamine, n-C18:1) | 2-Acyl-sn-glycero-3-phosphoethanolamine (n-C18:1) + H2O -> sn-Glycero-3-phosphoethanolamine + H+ + octadecenoate (n-C18:1) | cytosol | - | g.353.peg.4548 or g.353.peg.4037 | -
Lysophospholipase L2 (2-acylglycerophosphoglycerol, n-C12:0) | 2-Acyl-sn-glycero-3-phosphoglycerol (n-C12:0) + H2O -> laurate + Glycerophosphoglycerol + H+ | cytosol | - | g.353.peg.4548 or g.353.peg.4037 | -
Lysophospholipase L2 (2-acylglycerophosphoglycerol, n-C14:0) | 2-Acyl-sn-glycero-3-phosphoglycerol (n-C14:0) + H2O -> Glycerophosphoglycerol + H+ + tetradecanoate (n-C14:0) | cytosol | - | g.353.peg.4548 or g.353.peg.4037 | -
Lysophospholipase L2 (2-acylglycerophosphoglycerol, n-C14:1) | 2-Acyl-sn-glycero-3-phosphoglycerol (n-C14:1) + H2O -> Glycerophosphoglycerol + H+ + tetradecenoate (n-C14:1) | cytosol | - | g.353.peg.4037 or g.353.peg.4548 | -
Lysophospholipase L2 (2-acylglycerophosphoglycerol, n-C16:0) | 2-Acyl-sn-glycero-3-phosphoglycerol (n-C16:0) + H2O -> Glycerophosphoglycerol + H+ + Hexadecanoate (n-C16:0) | cytosol | - | g.353.peg.4548 or g.353.peg.4037 | -
Lysophospholipase L2 (2-acylglycerophosphoglycerol, n-C16:1) | 2-Acyl-sn-glycero-3-phosphoglycerol (n-C16:1) + H2O -> Glycerophosphoglycerol + H+ + Hexadecenoate (n-C16:1) | cytosol | - | g.353.peg.4548 or g.353.peg.4037 | -
Lysophospholipase L2 (2-acylglycerophosphoglycerol, n-C18:0) | 2-Acyl-sn-glycero-3-phosphoglycerol (n-C18:0) + H2O -> Glycerophosphoglycerol + H+ + octadecanoate (n-C18:0) | cytosol | - | g.353.peg.4548 or g.353.peg.4037 | -
Lysophospholipase L2 (2-acylglycerophosphoglycerol, n-C18:1) | 2-Acyl-sn-glycero-3-phosphoglycerol (n-C18:1) + H2O -> Glycerophosphoglycerol + H+ + octadecenoate (n-C18:1) | cytosol | - | g.353.peg.4037 or g.353.peg.4548 | -
Phosphoethanolamine Cytidyltransferase | CTP + O-phosphonatoethanaminium(1-) + H+ -> CDP-ethanolamine(1-) + Diphosphate | cytosol | 2.7.7.14 | g.353.peg.4954 | -